One subsystem of Path2Models BMID000000140772, a genome-scale metabolic model of Salmonella newport (strain SL254): 5 reactions and 15 genes.
The model assigns no subsystems; reactions are grouped by the KEGG pathway of their KEGG reaction, so a group may be only a fragment of its pathway. Arrows are two-way because the pipeline did not curate directions.

reaction | equation | compartment | EC | gene rule | PMID
L-glutamate:NAD+ oxidoreductase (deaminating) | H2O + NAD(+) + L-glutamate <-> H(+) + NADH(2-) + NH4(+) + 2-oxoglutarate | intracellular | 1.4.1.2, 1.4.1.3, 1.4.1.4 | SNSL254_A1932 or SNSL254_A1410 or SNSL254_A1031 or SNSL254_A3593 or MetaCyc_GH9O_2041_MONOMER | -
L-Alanine:NAD+ oxidoreductase (deaminating) | H2O + L-alanine zwitterion + NAD(+) <-> H(+) + NADH(2-) + NH4(+) + pyruvate | intracellular | 1.4.1.1 | SNSL254_A2516 | -
acetyl-CoA:phosphate acetyltransferase | CoA + acetyl phosphate(2-) <-> acetyl-CoA(4-) + phosphate | intracellular | 2.3.1.8 | SNSL254_A2524 or SNSL254_A2659 or MetaCyc_GH9O_484_MONOMER or MetaCyc_GH9O_634_MONOMER | -
(5-L-glutamyl)-peptide:taurine 5-glutamyltransferase | taurine + (5-L-Glutamyl)-peptide <-> a peptide + 5-Glutamyl-taurine | intracellular | 2.3.2.2 | SNSL254_A3820 | -
ATP:acetate phosphotransferase | acetyl phosphate(2-) + ADP <-> acetate + ATP | intracellular | 2.7.2.1, 2.7.2.15 | SNSL254_A2234 or SNSL254_A2523 or MetaCyc_GH9O_635_MONOMER or MetaCyc_GH9O_4035_MONOMER | -

Genes: SNSL254_A1932, SNSL254_A1410, SNSL254_A1031, SNSL254_A3593, MetaCyc_GH9O_2041_MONOMER, SNSL254_A2524, SNSL254_A2659, MetaCyc_GH9O_484_MONOMER, MetaCyc_GH9O_634_MONOMER, SNSL254_A3820, SNSL254_A2234, SNSL254_A2523, MetaCyc_GH9O_635_MONOMER, MetaCyc_GH9O_4035_MONOMER, SNSL254_A2516

Subsystem: Taurine and hypotaurine metabolism